Exchange and demand reactions in Geotalea uraniireducens Rf4
Subsystem of KBase model GCF_000016745.1, a genome-scale metabolic model of Geotalea uraniireducens Rf4. It holds 82 reactions.

Boundary reactions, extracellular space, leaves the system: Arsenate; Gly-Gln; CO2; Succinate; ethanesulfonate; Fumarate; Gly-Tyr; Gly-Phe; ala-L-asp-L; Isethionate; Gly-Cys; ala-L-glu-L; Gly-Leu; methanesulfonate; L-Aspartate; Salicin; Sorbitol; Dulcose; L-Isoleucine; D-Mannose; Hg2+; gly-glu-L; D-Mannitol; Sucrose; met-L-ala-L; L-Lactate; Maltose; L-Valine; gly-asn-L; ocdca; MOPS; Sulfoacetate; Ala-His; hexanesulfonate; Palmitate; Ursin; butanesulfonate; Gly-Met; Taurine; L-Leucine; Cys-Gly; H2S2O3; ala-L-Thr-L; L-Malate; Ala-Gln; L-Cysteate; Cd2+; Arsenite; Cbl; L-alanylglycine; Myristic acid; chromate; Ala-Leu; gly-pro-L; GLUM; PPi; gly-asp-L; Pb; N-Acetyl-D-glucosamine; TRHL; D-Fructose.
Boundary reactions, extracellular space, both ways: Fe2+; Co2+; Zn2+; Mg; Mn2+; Cl-; fe3; D-Glucose; NH3; Na+; Phosphate; Ca2+; K+; O2; H+; H2O; Cu2+; Sulfate.
Boundary reactions, cytosol, leaves the system: glycogen(n-1); S-Adenosyl-4-methylthio-2-oxobutanoate; Biomass.